One subsystem of KBase model GCF_001886695.1, a genome-scale metabolic model of Aurantiacibacter gangjinensis: 20 reactions and 12 genes.
The model file names no subsystems; reactions are grouped by the subsystem or pathway that their identifiers have in BiGG, VMH, KEGG or MetaCyc, so a group may be only a fragment of its pathway.

reaction | equation | compartment | EC | gene rule | PMID
Uroporphyrinogen I carboxy-lyase | 4 H+ + UroporphyrinogenI <-> 4 CO2 + CoproporphyrinogenI | cytosol | 4.1.1.37 | BMF35_RS03400 | -
L-Glutamate:tRNA(Glu) ligase (AMP-forming) | ATP + L-Glutamate + tRNA-Glu -> PPi + AMP + H+ + L-Glutamyl-tRNA-Glu | cytosol | 6.1.1.17, 6.1.1.24 | BMF35_RS09985 | -
5-aminolevulinate hydro-lyase (adding 5-aminolevulinate and cyclizing; porphobilinogen-forming) | 2 5-Aminolevulinate -> 2 H2O + H+ + Porphobilinogen | cytosol | 4.2.1.24 | BMF35_RS03520 | -
porphobilinogen:(4-[2-carboxyethyl]-3-[carboxymethyl]pyrrol-2-yl)methyltransferase (hydrolysing) | H2O + 4 Porphobilinogen -> 4 NH3 + Hydroxymethylbilane | cytosol | 2.5.1.61, 4.3.1.8 | BMF35_RS06635 | -
Hydroxymethylbilane hydro-lyase(cyclizing) | Hydroxymethylbilane <-> H2O + UroporphyrinogenIII | cytosol | 4.2.1.75 | BMF35_RS06640 | -
Uroporphyrinogen-III carboxy-lyase | 4 H+ + UroporphyrinogenIII <-> 4 CO2 + CoproporphyrinogenIII | cytosol | 4.1.1.37 | BMF35_RS03400 | -
Coproporphyrinogen:oxygen oxidoreductase(decarboxylating) | O2 + 2 H+ + CoproporphyrinogenIII <-> 2 H2O + 2 CO2 + ProtoporphyrinogenIX | cytosol | 1.3.3.3 | BMF35_RS06035 | -
Protoporphyrinogen-IX:oxygen oxidoreductase | 3 O2 + 2 ProtoporphyrinogenIX -> 6 H2O + 2 Protoporphyrin | cytosol | 1.3.3.4 | - | -
protoheme ferro-lyase (protoporphyrin-forming) | Protoporphyrin + Fe2+ <-> Heme + 2 H+ | cytosol | 4.99.1.1 | BMF35_RS04835 | -
protoheme IX farnesyltransferase | H2O + Heme + Farnesyldiphosphate <-> PPi + H+ + hemeO | cytosol | 2.5.1.- | BMF35_RS06875 | -
hydrogenobyrinic-acid-a,c-diamide:cobalt cobalt-ligase (ADP-forming) | H2O + ATP + Co2+ + Hydrogenobyrinate diamide <-> ADP + Phosphate + 2 H+ + Cob(II)yrinate diamide | cytosol | 6.6.1.2 | BMF35_RS11965 or BMF35_RS11505 | -
S-Adenosyl-L-methionine:uroporphyrin-III C-methyltransferase | 2 H+ + Siroheme <-> Sirohydrochlorin + Fe2+ | cytosol | 4.99.1.4 | BMF35_RS06810 | -
Fe(II):oxygen oxidoreductase | O2 + 4 H+ + 4 Fe2+ <-> 2 H2O + 4 fe3 | cytosol | 1.16.3.1 | BMF35_RS05640 | -
ATP:cobinamide Cobeta-adenosyltransferase | ATP + H+ + Cobinamide -> Triphosphate + Adenosyl cobinamide | cytosol | 2.5.1.17 | - | -
rxn04413 | GTP + Adenosyl cobinamide -> GDP + H+ + Adenosyl cobinamide phosphate | cytosol | 2.7.1.156 | - | -
Adenosyl cobinamide phosphate guanyltransferase | GTP + Adenosyl cobinamide phosphate -> PPi + H+ + Adenosylcobinamide-GDP | cytosol | 2.7.7.62 | - | -
Adenosylcobalamin 5'-phosphate synthase | alpha-Ribazole + Adenosylcobinamide-GDP -> H+ + GMP + Calomide | cytosol | 2.7.8.26 | - | -
S-Adenosyl-L-methionine:uroporphyrin-III C-methyltransferase | NAD + Precorrin 2 -> NADH + 2 H+ + Sirohydrochlorin | cytosol | 1.3.1.76 | - | -
Nicotinate-nucleotide:dimethylbenzimidazole phospho-D-ribosyltransferase | Nicotinate ribonucleotide + Dimethylbenzimidazole -> H+ + Niacin + alpha-Ribazole 5'-phosphate | cytosol | 2.4.2.21 | - | -
alpha-ribazole 5-phosphate phosphatase | H2O + alpha-Ribazole 5'-phosphate -> Phosphate + alpha-Ribazole | cytosol | 3.1.3.73 | - | -

Subsystem: Porphyrin and chlorophyll metabolism